One subsystem of refData_noConstraints (opencobra/cobratoolbox), a genome-scale metabolic model of Homo sapiens: 3 reactions and 3 genes.

1. D-Alanine transport to perixosome
   D-alanine [cytosol] => D-alanine [peroxisome]

2. D-Alanine Oxidase (x), EC 1.4.3.3
   O2 + H2O + D-alanine => Hydrogen peroxide + pyruvate + Ammonium  (peroxisome)
   Genes: DAO
   Evidence: PMID 9153402

3. pyruvate peroxisomal transport via proton symport
   H+ [cytosol] + pyruvate [cytosol] <=> H+ [peroxisome] + pyruvate [peroxisome]
   Genes: (SLC16A1) or (SLC16A7)
   Evidence: PMID 12705896, 12739169, 9786900

Subsystem: D-alanine metabolism